Model Exported from COBRA Toolbox (emilpaulitz/PCM): starch synthesis
Organism: Arabidopsis thaliana
5 reactions and 11 genes.

reaction | equation | compartment | EC | gene rule | PMID
Phosphoglucomutase | beta-D-glucose 6-phosphate <=> Glucose 1-phosphate | chloroplast | 5.4.2.2 | IHE45_16G046000 or lcl_JAFBII010000005.1_prot_KAH7683467.1_2930 or lcl_JAFBII010000016.1_prot_KAH7659676.1_745 | -
G1P adenylyltransferase | Adenosine 5-triphosphate + H+, proton + Glucose 1-phosphate => Diphosphate, Pyrophosphate + ADP-Glucose | chloroplast | 2.7.7.27 | (APS2 and APL2) or (APS2 and APL4) or (APS2 and APL3) or (APS2 and APL1) or (APL2 and lcl_JAFBII010000003.1_prot_KAH7689088.1_1151) or (APL4 and lcl_JAFBII010000003.1_prot_KAH7689088.1_1151) or (APL3 and lcl_JAFBII010000003.1_prot_KAH7689088.1_1151) or (APL1 and lcl_JAFBII010000003.1_prot_KAH7689088.1_1151) | -
starch synthase | H2O, water + ADP-Glucose => Adenosine 5-diphosphate + H+, proton + Starch, X+1 glucose units | chloroplast | 2.4.1.21 | IHE45_17G051800 or IHE45_18G070300 | -
starch synthase | ADP-Glucose + Starch, X+1 glucose units => Adenosine 5-diphosphate + H+, proton + Starch, X+2 glucose units | chloroplast | 2.4.1.21 | IHE45_17G051800 or IHE45_18G070300 | -
starch synthase | ADP-Glucose + Starch, X+2 glucose units => Adenosine 5-diphosphate + H+, proton + Starch, X+3 glucose units | chloroplast | 2.4.1.21 | IHE45_17G051800 or IHE45_18G070300 | -

Genes: IHE45_16G046000, lcl_JAFBII010000005.1_prot_KAH7683467.1_2930, lcl_JAFBII010000016.1_prot_KAH7659676.1_745, APS2, APL2, APL4, APL3, APL1, lcl_JAFBII010000003.1_prot_KAH7689088.1_1151, IHE45_17G051800, IHE45_18G070300